Path2Models BMID000000141437: Tropane, piperidine and pyridine alkaloid biosynthesis
Organism: Arcobacter butzleri ED-1
2 reactions and 2 genes.
The model assigns no subsystems; reactions are grouped by the KEGG pathway of their KEGG reaction, so a group may be only a fragment of its pathway. Arrows are two-way because the pipeline did not curate directions.

1. L-Phenylalanine:2-oxoglutarate aminotransferase (MNXR32168_i), EC 2.6.1.1, 2.6.1.24, 2.6.1.42, 2.6.1.5, 2.6.1.57, 2.6.1.58, 2.6.1.60, 2.6.1.7, 2.6.1.9
   2-oxoglutarate + L-phenylalanine ⇌ keto-phenylpyruvate + L-glutamate  (intracellular)
   Genes: ABED_1933 or ABED_0873

2. L-phenylalanine:pyruvate aminotransferase (MNXR8072_i), EC 2.6.1.58
   pyruvate + L-phenylalanine ⇌ keto-phenylpyruvate + L-alanine zwitterion  (intracellular)
   Genes: ABED_0873 or ABED_1933

Genes: ABED_1933, ABED_0873